One subsystem of Lactobacillus rhamnosus strain 186_LRHA (Tjmoutinho/Lactobacillus), a genome-scale metabolic model of Lacticaseibacillus rhamnosus: 8 reactions and 8 genes.
The model file names no subsystems; reactions are grouped by the subsystem or pathway that their identifiers have in BiGG, VMH, KEGG or MetaCyc, so a group may be only a fragment of its pathway.

- NAD + Glycerate ⇌ NADH + H+ + Tartronate semialdehyde in the cytosol. (R)-Glycerate:NAD+ oxidoreductase (EC 1.1.1.60), encoded by 47715__SBML_DOTeSBML_DOT__peg_._1511 or 47715__SBML_DOTeSBML_DOT__peg_._1511.
- NADP + Glycerate ⇌ NADPH + H+ + Tartronate semialdehyde in the cytosol. (R)-Glycerate:NADP+ oxidoreductase (EC 1.1.1.60), encoded by 47715__SBML_DOTeSBML_DOT__peg_._1511 or 47715__SBML_DOTeSBML_DOT__peg_._1511.
- NAD + Glycine + Tetrahydrofolate ⇌ NADH + CO2 + NH3 + 5-10-Methylenetetrahydrofolate in the cytosol. glycine synthase (EC 1.4.4.2, 1.8.1.4, 2.1.2.10), encoded by 47715__SBML_DOTeSBML_DOT__peg_._1801.
- 4-Hydroxy-2-oxoglutarate ⇌ Pyruvate + Glyoxalate in the cytosol. 4-hydroxy-2-oxoglutarate glyoxylate-lyase (pyruvate-forming) (EC 4.1.3.16, 4.1.3.42), encoded by ((47715__SBML_DOTeSBML_DOT__peg_._2576 or 47715__SBML_DOTeSBML_DOT__peg_._2584) and 47715__SBML_DOTeSBML_DOT__peg_._2576) or 47715__SBML_DOTeSBML_DOT__peg_._2576.
- NADP + Glycolate ⇌ NADPH + Glyoxalate + H+ in the cytosol. Glycolate:NADP+ oxidoreductase (EC 1.1.1.26, 1.1.1.79), encoded by 47715__SBML_DOTeSBML_DOT__peg_._1572 and 47715__SBML_DOTeSBML_DOT__peg_._1572.
- NAD + Glycolate ⇌ NADH + Glyoxalate + H+ in the cytosol. Glycolate:NAD+ oxidoreductase (EC 1.1.1.26, 1.1.1.29, 1.1.99.14), encoded by (47715__SBML_DOTeSBML_DOT__peg_._1572 and 47715__SBML_DOTeSBML_DOT__peg_._1572) or 47715__SBML_DOTeSBML_DOT__peg_._1572.
- H2O + 2-Phosphoglycolate → Phosphate + Glycolate in the cytosol. 2-Phosphoglycolate phosphohydrolase (EC 3.1.3.18), encoded by 47715__SBML_DOTeSBML_DOT__peg_._545.
- H+ + Hydroxypyruvate ⇌ CO2 + Glycolaldehyde in the cytosol. hydroxypyruvate carboxy-lyase (glycolaldehyde-forming) (EC 4.1.1.40), encoded by 47715__SBML_DOTeSBML_DOT__peg_._1133 or 47715__SBML_DOTeSBML_DOT__peg_._1134.

Subsystem: Glyoxylate and dicarboxylate metabolism